One subsystem of Pichia pastoris (edkerk/PichiaPastoris-GEM), a genome-scale metabolic model of Komagataella pastoris: 43 reactions and 14 genes.

1. Acyl-CoA:sphingosine N-acyltransferase
   Acyl-CoA_C22H35N7O17P3SR + Sphingosyl-phosphocholine_C23H50N2O5P <=> CoA_C21H36N7O16P3S + Sphingomyelin_C24H49N2O6PR  (cytosol)

2. ceramide:phosphatidylcholine cholinephosphotransferase
   Phosphatidylcholine_C10H18NO8PR2 + N-Acylsphingosine_C19H36NO3R <=> 1,2-Diacyl-sn-glycerol_C5H6O5R2 + Sphingomyelin_C24H49N2O6PR  (cytosol)

3. CDP-choline:N-acylsphingosine cholinephosphotransferase
   CDP-choline_C14H26N4O11P2 + N-Acylsphingosine_C19H36NO3R <=> CMP_C9H14N3O8P + Sphingomyelin_C24H49N2O6PR  (cytosol)

4. Sphingomyelin cholinephosphohydrolase
   H2O_H2O + Sphingomyelin_C24H49N2O6PR <=> Choline phosphate_C5H15NO4P + N-Acylsphingosine_C19H36NO3R  (cytosol)

5. UDP-glucose:N-acylsphingosine D-glucosyltransferase
   UDP-glucose_C15H24N2O17P2 + N-Acylsphingosine_C19H36NO3R => UDP_C9H14N2O12P2 + Glucosylceramide_C25H46NO8R  (cytosol)
   Genes: PAS_chr3_0357

6. Sphingomyelin ceramide-phosphohydrolase
   H2O_H2O + Sphingomyelin_C24H49N2O6PR <=> Choline_C5H14NO + Ceramide 1-phosphate_C19H37NO6PR  (cytosol)

7. Palmitoyl-CoA:L-serine C-palmitoyltransferase (decarboxylating)
   L-Serine_C3H7NO3 + Palmitoyl-CoA_C37H66N7O17P3S => CoA_C21H36N7O16P3S + CO2_CO2 + 3-Dehydrosphinganine(C18:1)  (cytosol)
   Genes: PAS_chr3_0733 and PAS_FragB_0040

8. sphinganine:NADP+ 3-oxidoreductase
   NADPH_C21H30N7O17P3 + 3-Dehydrosphinganine(C18:1) => NADP(+) + Sphinganine(C18:1)  (cytosol)
   Genes: PAS_chr1-4_0149

9. Sphinganine(C18:1), NADPH: oxygen oxidoreductase
   H+_H + NADPH_C21H30N7O17P3 + Oxygen_O2 + Sphinganine(C18:1) <=> H2O_H2O + NADP+_C21H29N7O17P3 + Phytosphingosine(C18:1)  (cytosol)
   Genes: PAS_chr3_0939

10. Tetracosanoyl-CoA:Sphinganine(C18:1) N-acyltransferase
   Tetracosanoyl-CoA_C45H82N7O17P3S + Phytosphingosine(C18:1) => CoA_C21H36N7O16P3S + Phytoceramide(C18:C24)  (cytosol)
   Genes: (PAS_chr1-1_0358) or (PAS_chr2-2_0193)

11. Phytoceramide(C18:C24) amidohydrolase
   H2O_H2O + Phytoceramide(C18:C24) <=> Phytosphingosine(C18:1)  (cytosol)
   Genes: (PAS_chr2-2_0252) or (PAS_c034_0025)

12. Hexacosanoyl-CoA:Sphinganine(C18:1) N-acyltransferase
   Hexacosanoyl-CoA + Phytosphingosine(C18:1) => CoA_C21H36N7O16P3S + Phytoceramide(C18:C26)  (cytosol)
   Genes: (PAS_chr1-1_0358) or (PAS_chr2-2_0193)

13. Phytoceramide(C18:C24) amidohydrolase
   H2O_H2O + Phytoceramide(C18:C26) <=> Phytosphingosine(C18:1)  (cytosol)
   Genes: (PAS_chr2-2_0252) or (PAS_c034_0025)

14. ATP:Phytosphingosine(C20:1) 1-phosphotransferase
   ATP_C10H16N5O13P3 + Phytosphingosine(C18:1) => ADP_C10H15N5O10P2 + Phytosphingosine(C18:1) 1-phosphate  (cytosol)
   Genes: PAS_chr3_0399

15. Sphinganine(C20:1), NADPH: oxygen oxidoreductase
   H+_H + NADPH_C21H30N7O17P3 + Oxygen_O2 + Sphinganine(C20:1) <=> H2O_H2O + NADP+_C21H29N7O17P3 + Phytosphingosine(C20:1)  (cytosol)
   Genes: PAS_chr3_0939

16. Tetracosanoyl-CoA:Sphinganine(C20:1) N-acyltransferase
   Tetracosanoyl-CoA_C45H82N7O17P3S + Phytosphingosine(C20:1) => CoA_C21H36N7O16P3S + Phytoceramide(C20:C24)  (cytosol)
   Genes: (PAS_chr1-1_0358) or (PAS_chr2-2_0193)

17. Phytoceramide(C20:C24) amidohydrolase
   H2O_H2O + Phytoceramide(C20:C24) <=> Phytosphingosine(C20:1)  (cytosol)
   Genes: (PAS_chr2-2_0252) or (PAS_c034_0025)

18. Hexacosanoyl-CoA:Sphinganine(C20:1) N-acyltransferase
   Hexacosanoyl-CoA + Phytosphingosine(C20:1) => CoA_C21H36N7O16P3S + Phytoceramide(C20:C26)  (cytosol)
   Genes: (PAS_chr1-1_0358) or (PAS_chr2-2_0193)

19. Phytoceramide(C20:C24) amidohydrolase
   H2O_H2O + Phytoceramide(C20:C26) <=> Phytosphingosine(C20:1)  (cytosol)
   Genes: (PAS_chr2-2_0252) or (PAS_c034_0025)

20. ATP:Phytosphingosine(C20:1) 1-phosphotransferase
   ATP_C10H16N5O13P3 + Phytosphingosine(C20:1) => ADP_C10H15N5O10P2 + Phytosphingosine(C20:1) 1-phosphate  (cytosol)
   Genes: PAS_chr3_0399

21. hexadecanal:NAD+ oxidoreductase
   H2O_H2O + NAD+_C21H28N7O14P2 + Hexadecanal_C16H32O <=> NADH_C21H29N7O14P2 + H+_H + Hexadecanoic acid_C16H32O2  (cytosol)

22. hexadecanal:NAD+ oxidoreductase
   H2O_H2O + NAD+_C21H28N7O14P2 + Octadecanal_C18H36O <=> NADH_C21H29N7O14P2 + H+_H + Octadecanoic acid_C18H36O2  (cytosol)

23. Sphinganine:NADP+ 3-oxidoreductase
   H+_H + NADPH_C21H30N7O17P3 + 3-Dehydrosphinganine_C18H37NO2 => NADP+_C21H29N7O17P3 + Sphinganine_C18H39NO2  (cytosol)
   Genes: PAS_chr1-4_0149

24. L-Kynurenine:2-oxoglutarate aminotransferase
   H+_H + NADPH_C21H30N7O17P3 + Oxygen_O2 + Sphinganine_C18H39NO2 => H2O_H2O + NADP+_C21H29N7O17P3 + Phytosphingosine_C18H39NO3  (cytosol)
   Genes: PAS_chr3_0425

25. ethanolamine-phosphate phosphate-lyase
   H2O_H2O + Ethanolamine phosphate_C2H8NO4P => Orthophosphate_H3PO4 + Acetaldehyde_C2H4O + NH3_NH3  (cytosol)

26. acyl-CoA:sphingosine N-acyltransferase
   Acyl-CoA_C22H35N7O17P3SR + Sphinganine_C18H39NO2 => CoA_C21H36N7O16P3S + Dihydroceramide_C19H38NO3R  (cytosol)
   Genes: PAS_chr1-1_0358

27. ATP:sphinganine 1-phosphotransferase
   ATP_C10H16N5O13P3 + Sphinganine_C18H39NO2 => ADP_C10H15N5O10P2 + Sphinganine 1-phosphate_C18H40NO5P  (cytosol)
   Genes: PAS_chr3_0400

28. hexadecanal:NADP+ delta2-oxidoreductase
   H+_H + NADPH_C21H30N7O17P3 + Hexadecenal_C16H30O => NADP+_C21H29N7O17P3 + Hexadecanal_C16H32O  (cytosol)

29. hexadecanal:NADP+ delta2-oxidoreductase
   H+_H + NADPH_C21H30N7O17P3 + Octadecenal => NADP+_C21H29N7O17P3 + Octadecanal_C18H36O  (cytosol)

30. Tetracosanoyl-CoA:Sphinganine(C18:1) N-acyltransferase
   Tetracosanoyl-CoA_C45H82N7O17P3S + Sphinganine(C18:1) => CoA_C21H36N7O16P3S + Dihydroceramide(C18:C24)  (cytosol)
   Genes: (PAS_chr1-1_0358) or (PAS_chr2-2_0193)

31. Hexacosanoyl-CoA:Sphinganine(C18:1) N-acyltransferase
   Hexacosanoyl-CoA + Sphinganine(C18:1) => CoA_C21H36N7O16P3S + Dihydroceramide(C18:C26)  (cytosol)
   Genes: (PAS_chr1-1_0358) or (PAS_chr2-2_0193)

32. ATP:Sphinganine(C18:1) 1-phosphotransferase
   ATP_C10H16N5O13P3 + Sphinganine(C18:1) => ADP_C10H15N5O10P2 + Sphinganine(C18:1) 1-phosphate  (cytosol)
   Genes: PAS_chr3_0399

33. Sphinganine(C18:1) 1-phosphate palmitaldehyde-lyase
   Sphinganine(C18:1) 1-phosphate => Ethanolamine phosphate_C2H8NO4P + Hexadecenal_C16H30O  (cytosol)
   Genes: PAS_chr4_0598

34. Palmitoyl-CoA:L-serine C-palmitoyltransferase (decarboxylating)
   L-Serine_C3H7NO3 + Octadecanoyl-CoA => CoA_C21H36N7O16P3S + CO2_CO2 + 3-Dehydrosphinganine(C20:1)  (cytosol)
   Genes: PAS_chr3_0733 and PAS_FragB_0040

35. sphinganine:NADP+ 3-oxidoreductase
   NADPH_C21H30N7O17P3 + 3-Dehydrosphinganine(C20:1) => NADP(+) + Sphinganine(C20:1)  (cytosol)
   Genes: PAS_chr1-4_0149

36. Tetracosanoyl-CoA:Sphinganine(C20:1) N-acyltransferase
   Tetracosanoyl-CoA_C45H82N7O17P3S + Sphinganine(C20:1) => CoA_C21H36N7O16P3S + Dihydroceramide(C20:C24)  (cytosol)
   Genes: (PAS_chr1-1_0358) or (PAS_chr2-2_0193)

37. Hexacosanoyl-CoA:Sphinganine(C20:1) N-acyltransferase
   Hexacosanoyl-CoA + Sphinganine(C20:1) => CoA_C21H36N7O16P3S + Dihydroceramide(C20:C26)  (cytosol)
   Genes: (PAS_chr1-1_0358) or (PAS_chr2-2_0193)

38. ATP:Sphinganine(C20:1) 1-phosphotransferase
   ATP_C10H16N5O13P3 + Sphinganine(C20:1) => ADP_C10H15N5O10P2 + Sphinganine(C20:1) 1-phosphate  (cytosol)
   Genes: PAS_chr3_0399

39. Sphinganine(C20:1)-1-phosphate palmitaldehyde-lyase
   Sphinganine(C20:1) 1-phosphate => Ethanolamine phosphate_C2H8NO4P + Octadecenal  (cytosol)
   Genes: PAS_chr4_0598

40. ATP:sphingosine 1-phosphotransferase;
   ATP_C10H16N5O13P3 + Sphingosine_C18H37NO2 => ADP_C10H15N5O10P2 + Sphingosine 1-phosphate_C18H38NO5P  (cytosol)
   Genes: PAS_chr3_0399

41. Sphinganine-1-phosphate pamlmitaldehyde-lyase
   Sphingosine 1-phosphate_C18H38NO5P => Ethanolamine phosphate_C2H8NO4P + Hexadecenal_C16H30O  (cytosol)

42. 3-sn-phosphatidate phosphohydrolase
   H2O_H2O + Sphinganine 1-phosphate_C18H40NO5P => Orthophosphate_H3PO4 + Sphinganine_C18H39NO2  (ER)
   Genes: PAS_chr3_0597

43. N-acylsphingosine amidohydrolase
   Fatty acid_CHO2R + Sphinganine_C18H39NO2 => H2O_H2O + Dihydroceramide_C19H38NO3R  (ER)
   Genes: (PAS_chr2-2_0252) or (PAS_c034_0025)

Genes: PAS_chr1-4_0149, PAS_chr3_0425, PAS_chr3_0939, PAS_chr1-1_0358, PAS_chr2-2_0193, PAS_chr3_0733, PAS_FragB_0040, PAS_chr3_0357, PAS_chr3_0399, PAS_chr3_0400, PAS_chr3_0597, PAS_chr2-2_0252, PAS_c034_0025, PAS_chr4_0598

Subsystem: Sphingolipid metabolism